Coenzymes and prosthetic groups in Ureibacillus thermosphaericus str Thermo BF
Subsystem of EMBL GEMs Ureibacillus thermosphaericus str Thermo BF, a genome-scale metabolic model of Ureibacillus thermosphaericus str Thermo BF. It holds 4 reactions and 3 genes.
The model file names no subsystems; reactions are grouped by the subsystem or pathway that their identifiers have in BiGG, VMH, KEGG or MetaCyc, so a group may be only a fragment of its pathway.

reaction | equation | compartment | EC | gene rule | PMID
Biotin synthase | Dethiobiotin + 2 Sulfur → Biotin + H+ + Hydrogen sulfide | cytosol | 2.8.1.6 | WP_016838636.1 | -
Uroporphyrinogen methyltransferase | 2 S-Adenosyl-L-methionine + Uroporphyrinogen III → 2 S-Adenosyl-L-homocysteine + 2 H+ + Dihydrosirohydrochlorin | cytosol | 2.1.1.107 | WP_016837050.1 | -
Sirohydrochlorin dehydrogenase  NAD | NAD+ + Dihydrosirohydrochlorin → H+ + NADH + Sirohydrochlorin | cytosol | 1.3.1.76 | - | -
Sirohydrochlorin ferrochetalase | Fe2+ + Sirohydrochlorin → 2 H+ + Siroheme | cytosol | 4.99.1.4 | WP_016837051.1 | -

Genes: WP_016838636.1, WP_016837051.1, WP_016837050.1